Pathway: O-Antigen nucleotide sugar biosynthesis - Streptococcus equi subsp. equi 4047
KEGG pathway seu00541
Organism: Streptococcus equi subsp. equi 4047 (Prokaryotes > Bacteria > Bacilli > Streptococcus)
Projected from a reference pathway through KEGG orthologs, so not all of it need apply to this organism.
Class: Metabolism > Glycan biosynthesis and metabolism

The O-antigen is a repetitive glycan polymer with a repeat unit of two to six sugar residues, and comprises the outermost and immunogenic domain of the lipopolysaccharide (map00540). Most of the sugar residues are derived from nucleotide sugars and the genes for their biosynthesis seem to be well conserved among Gram-negative bacterial species. They include UDP-sugars synthesized from Glc-1P via UDP-Glc or from GlcNAc-1P via UDP-GlcNAc, GDP-sugars synthesized from Fru-6P via GDP-Man, and dTDP-sugars and CDP-sugars synthesized from Glc-1P via dTDP-Glc and CDP-Glc, respectively. CMP-sugars are also synthesized from UDP-GlcNAc. The O-antigen nucleotide sugar biosynthesis genes often form gene clusters with glycosyltransferase genes and other processing genes such as for translocation and polymerization.

dTDP-L-Rha biosynthesis, Glc-1P => dTDP-L-Rha (module M00793, complete in this genome):
Step 1: D-Glucose 1-phosphate => dTDP-glucose. dTTP + D-Glucose 1-phosphate <=> Diphosphate + dTDP-glucose (R02328, EC 2.7.7.24). Catalysed by glucose-1-phosphate thymidylyltransferase: SEQ_1419.
Step 2: dTDP-glucose => dTDP-4-oxo-6-deoxy-D-glucose. dTDP-glucose <=> dTDP-4-oxo-6-deoxy-D-glucose + H2O (R06513, EC 4.2.1.46). Catalysed by dTDP-glucose 4,6-dehydratase: SEQ_1417.
Step 3: dTDP-4-oxo-6-deoxy-D-glucose <=> dTDP-4-dehydro-beta-L-rhamnose (R06514, EC 5.1.3.13). Catalysed by dTDP-4-dehydrorhamnose 3,5-epimerase: SEQ_1418.
Step 4: dTDP-4-dehydro-beta-L-rhamnose => dTDP-L-rhamnose. dTDP-L-rhamnose + NADP+ <=> dTDP-4-dehydro-beta-L-rhamnose + NADPH + H+ (R02777, EC 1.1.1.133). Catalysed by dTDP-4-dehydrorhamnose reductase: SEQ_0962.

Further reactions:
  UDP-glucose => UDP-glucuronate. UDP-glucose + H2O + 2 NAD+ <=> UDP-glucuronate + 2 NADH + 2 H+ (R00286, EC 1.1.1.22). Catalysed by UDPglucose 6-dehydrogenase: SEQ_0270.
  N-Acetylneuraminate => N-Acetyl-D-mannosamine. N-Acetylneuraminate <=> N-Acetyl-D-mannosamine + Pyruvate (R01811, EC 4.1.3.3). Catalysed by N-acetylneuraminate lyase: SEQ_0326.
  D-Glucose 1-phosphate <=> UDP-glucose. UTP + D-Glucose 1-phosphate <=> Diphosphate + UDP-glucose (R00289, EC 2.7.7.9). Catalysed by UTP--glucose-1-phosphate uridylyltransferase: hasC1 (SEQ_0271), gtaB2 (SEQ_0289).
  N-Acetyl-alpha-D-glucosamine 1-phosphate => UDP-N-acetyl-alpha-D-glucosamine. UTP + N-Acetyl-alpha-D-glucosamine 1-phosphate <=> Diphosphate + UDP-N-acetyl-alpha-D-glucosamine (R00416, EC 2.7.7.23). Catalysed by bifunctional UDP-N-acetylglucosamine pyrophosphorylase / glucosamine-1-phosphate N-acetyltransferase: SEQ_0288, SEQ_1665.

Compounds on the reference map, across all species:
UDP-glucose; UDP-N-acetyl-alpha-D-glucosamine; UDP-alpha-D-galactose; D-Fructose 6-phosphate; GDP-mannose; D-Glucose 1-phosphate; CMP-N-acetylneuraminate; UDP-glucuronate; UDP-N-acetyl-D-galactosamine; N-Acetylneuraminate; D-Mannose 6-phosphate; GDP-L-fucose; CDP-glucose; UDP-D-galacturonate; D-Mannose 1-phosphate; N-Acetyl-D-mannosamine; dTDP-4-dehydro-beta-L-rhamnose; dTDP-glucose; UDP-N-acetyl-D-mannosamine; CDP-4-dehydro-6-deoxy-D-glucose; GDP-4-dehydro-6-deoxy-D-mannose; CDP-abequose; UDP-L-iduronate; GDP-6-deoxy-D-talose; GDP-6-deoxy-D-mannose; dTDP-6-deoxy-beta-L-talose; dTDP-L-rhamnose; CDP-3,6-dideoxy-D-glucose; CDP-3,6-dideoxy-D-mannose; UDP-alpha-D-galactofuranose; dTDP-4-amino-4,6-dideoxy-D-glucose; CDP-4-dehydro-3,6-dideoxy-D-glucose; dTDP-4-amino-4,6-dideoxy-D-galactose; N-Acetyl-alpha-D-glucosamine 1-phosphate; UDP-N-acetyl-2-amino-2-deoxy-D-glucuronate; UDP-2-acetamido-4-dehydro-2,6-dideoxyglucose; UDP-2-acetamido-4-amino-2,4,6-trideoxy-alpha-D-glucose; dTDP-4-acetamido-4,6-dideoxy-D-glucose; UDP-N-acetyl-D-mannosaminouronate; dTDP-D-fucose; dTDP-4-oxo-6-deoxy-D-glucose; dTDP-3-oxo-6-deoxy-D-glucose; dTDP-3-amino-3,6-dideoxy-D-glucose; UDP-N-acetyl-D-galactosaminuronic acid; CDP-4-dehydro-3,6-dideoxy-D-glucose epimer; CDP-ascarylose; UDP-2,3-diacetamido-2,3-dideoxy-alpha-D-glucuronate; UDP-2,3-diacetamido-2,3-dideoxy-alpha-D-mannuronate; UDP-2-acetamido-2,6-dideoxy-beta-L-arabino-hexos-4-ulose; dTDP-3-amino-3,6-dideoxy-alpha-D-galactopyranose; dTDP-3-dehydro-6-deoxy-alpha-D-galactopyranose; UDP-4-amino-4,6-dideoxy-N-acetyl-beta-L-altrosamine; UDP-2,4-bis(acetamido)-2,4,6-trideoxy-beta-L-altropyranose; 2,4-Bis(acetamido)-2,4,6-trideoxy-beta-L-altropyranose; Pseudaminic acid; CMP-pseudaminic acid; dTDP-3-acetamido-3,6-dideoxy-alpha-D-galactopyranose; UDP-2-acetamido-3-amino-2,3-dideoxy-alpha-D-glucuronate; UDP-2-acetamido-2-deoxy-alpha-D-ribo-hex-3-uluronate; dTDP-4-acetamido-4,6-dideoxy-alpha-D-galactose; GDP-4-dehydro-3,6-dideoxy-alpha-D-mannose; GDP-beta-L-colitose; GDP-4-amino-4,6-dideoxy-alpha-D-mannose; GDP-4-acetamido-4,6-dideoxy-alpha-D-mannose; dTDP-alpha-D-fucofuranose; UDP-2-acetamido-2,6-dideoxy-beta-L-talose; UDP-2-acetamido-2,6-dideoxy-beta-L-lyxo-4-hexulose; UDP-N-acetyl-beta-L-fucosamine; UDP-2-acetamido-2-deoxy-alpha-D-galacturonamide; UDP-2,3-dideoxy-2-acetamido-3-acetamidino-alpha-D-mannuronic acid; UDP-2-acetamido-4-(D-alanylamino)-2,4,6-trideoxy-alpha-D-glucopyranose; UDP-2-acetamido-4-(D-alanylamino)-2,4,6-trideoxy-alpha-D-mannopyranose; 2-Acetamido-4-(D-alanylamino)-2,4,6-trideoxy-D-mannopyranose; 5-N-Acetyl-7-N-(D-alanyl)-legionaminic acid; CMP-5-N-acetyl-7-N-(D-alanyl)-legionaminic acid; UDP-2,4-diacetamido-2,4,6-trideoxy-beta-L-idose; UDP-2,4-diacetamido-2,4,6-trideoxy-beta-L-gulose; 2,4-Diacetamido-2,4,6-trideoxy-beta-L-gulose; 5,7-Diacetamido-3,5,7,9-tetradeoxy-L-glycero-D-galacto-non-2-ulosonic acid; CMP-5,7-diacetamido-3,5,7,9-tetradeoxy-L-glycero-D-galacto-non-2-ulosonic acid; dTDP-3-acetamido-3,6-dideoxy-alpha-D-glucose; UDP-2-acetamido-2,6-dideoxy-beta-L-mannose; UDP-2-acetamido-2,6-dideoxy-beta-L-glucose; UDP-2-acetamido-2,6-dideoxy-alpha-D-galactose; UDP-2-acetamido-2,6-dideoxy-alpha-D-glucose; UDP-2,6-dideoxy-2-acetamidino-beta-L-galactose; UDP-4-amino-4,6-dideoxy-N-acetyl-beta-L-idosamine; GDP-N-formyl-alpha-D-perosamine; UDP-2-acetamido-4-amino-2,4,6-trideoxy-D-galactose; UDP-2-acetamido-2-deoxy-L-altruronic acid

Modules complete in this genome:
  dTDP-L-Rha biosynthesis, Glc-1P => dTDP-L-Rha (M00793)

Related pathways:
  Amino sugar and nucleotide sugar metabolism
